Path2Models BMID000000142765: Ascorbate and aldarate metabolism
Organism: Corynebacterium halotolerans YIM 70093 = DSM 44683
2 reactions and 3 genes.
The model assigns no subsystems; reactions are grouped by the KEGG pathway of their KEGG reaction, so a group may be only a fragment of its pathway. Arrows are two-way because the pipeline did not curate directions.

reaction | equation | compartment | EC | gene rule | PMID
MNXR24865_i: UDP-glucose:NAD+ 6-oxidoreductase | H2O + UDP-D-glucose(2-) + 2 NAD(+) ⇌ 3 H(+) + 2 NADH(2-) + UDP-alpha-D-glucuronate(3-) | intracellular | 1.1.1.22 | A605_12885 | -
MNXR60472_i: R07671 | ascorbate + Protein N(pi)-phospho-L-histidine ⇌ Protein histidine + L-ascorbate-6-phosphate | intracellular | 2.7.1.69 | A605_10685 or A605_10690 | -

Genes: A605_12885, A605_10685, A605_10690